One subsystem of iYALi4_balanced (jdtibochab/sensitivityAnalysis), a genome-scale metabolic model of Yarrowia lipolytica CLIB122: 151 reactions and 1 gene.

- H2O + Raffinose -> D-Fructose + Melibiose in the extracellular space. raffinose invertase, encoded by YALI0F05192g.
Boundary reactions, extracellular space, leaves the system: 1 3 beta D Glucan; D-Lactate; R Mevalonate; L-Lactate; 3-Carboxy-3-hydroxy-4-methylpentanoate; CO2; Citrate; Glycine; L-Alanine; L Arabinitol; L-Asparagine; L-Aspartate; L-Glutamate; L-Lysine; L-Serine; L-Threonine; Myo-Inositol; Hexadecanoate (n-C16:0); Octadecanoate (n-C18:0); Urea.
Boundary reactions, extracellular space, closed by default: L-Carnitine; (R)-Pantothenate; R R 2 3 Butanediol; L-Malate; Sn-Glycero-3-phospho-1-inositol; 1 Acyl sn glycerol 3 phosphocholine yeast specific C2420H4922N100O700P100; Deoxyadenosine; Deoxyguanosine; Deoxyinosine; Deoxyuridine; 2-Oxoglutarate; 4-Aminobenzoate; 5-Amino-4-oxopentanoate; 5-Formyltetrahydrofolate; 7,8-Diaminononanoate; 8-Amino-7-oxononanoate; Xanthine; Acetaldehyde; Acetate; Adenine; Adenosine 3',5'-bisphosphate; Adenosine; Allantoate; Allantoin; Trehalose; D-Glucosamine 6-phosphate; Bicarbonate; Biotin; Choline; Cytidine; Cytosine; D Arabinose; D-Fructose; D-Galactose; D-Galacturonate; D-Sorbitol; D-Mannose; D-Ribose; D-Xylose; Decanoate (n-C10:0); Deoxycytidine; DTTP; Episterol; Ergosterol; Ethanol; Ethanolamine; Fecosterol; FMN; Folate; Formate; Fumarate; 4-Aminobutanoate; Oxidized glutathione; Reduced glutathione; Glycerol; Glycolaldehyde; Glyoxylate; Guanine; Guanosine; Hexadecanal; Hypoxanthine; Inosine; Fe2+; Isoamyl acetate; Isoamyl alcohol; L-Arabinose; L-Arginine; L-Cysteine; L Sorbitol; L-Glutamine; L-Histidine; L-Homoserine; L-Isoleucine; L-Leucine; L-Methionine; L-Phenylalanine; L-Proline; L Sorbose; L-Tryptophan; L-Tyrosine; L-Valine; Lanosterol; Dodecanoate (n-C12:0); Maltose; Nicotinate; NMN; Octanoate (n-C8:0); Ornithine; Oxaloacetate; Hexadecenoate (n-C16:1); Pectin; Potassium; Putrescine; Pyridoxine; Pyruvate; Riboflavin; S-Adenosyl-L-methionine; S-Methyl-L-methionine; Sn-Glycero-3-phosphocholine; Sodium; Spermidine; Spermine; Succinate; Sucrose; Sulfite; Taurine; Thiamine diphosphate; Thiamin; Thiamin monophosphate; Thymidine; Uracil; Uridine; Xanthosine; Xylitol; Zymosterol; 14-demethyllanosterol; Ergosta 5 7 22 24 28 tetraen 3beta ol; Butyrate (n-C4:0); Hexanoate (n-C6:0); Octadecenoate (n-C18:1); Tetradecanoate (n-C14:0); Raffinose; Melibiose.
Boundary reactions, extracellular space, both ways: Ammonia; D-Glucose; H+; O2; Phosphate; Sulfate; H2O.

Subsystem: Exchange